Odoribacter_splanchnicus_1651_6_DSM_20712 (opencobra/cobratoolbox): Folate metabolism
Organism: Odoribacter splanchnicus
28 reactions and 23 genes.

1. 4-amino-4-deoxychorismate synthase, EC 2.6.1.85
   chorismate + L-glutamine => L-glutamate(1-) + 4-amino-4-deoxychorismate  (cytosol)
   Genes: 709991.5.peg.596 or (709991.5.peg.597 or 709991.5.peg.858) or (709991.5.peg.597 or 709991.5.peg.858)

2. 4-aminobenzoate synthase, EC 4.1.3.38
   4-amino-4-deoxychorismate => H+ + pyruvate + 4-Aminobenzoate  (cytosol)
   Genes: 709991.5.peg.595

3. dihydropteroate synthase
   4-Aminobenzoate + 2-Amino-4-hydroxy-6-hydroxymethyl-7,8-dihydropteridine => H2O + Dihydropteroate  (cytosol)
   Genes: 709991.5.peg.1173

4. dihydrofolate synthase, EC 6.3.2.12, 6.3.2.17
   L-glutamate(1-) + ATP + Dihydropteroate => H+ + phosphate + ADP + 7,8-Dihydrofolate  (cytosol)
   Genes: 709991.5.peg.408 and 709991.5.peg.408

5. dihydrofolate reductase
   NADP+ + 7,8-Dihydrofolate <=> NADPH + Folate  (cytosol)
   Genes: 709991.5.peg.3786

6. dihydrofolate reductase, EC 1.5.1.3
   H+ + NADPH + 7,8-Dihydrofolate <=> NADP+ + 5,6,7,8-Tetrahydrofolate  (cytosol)
   Genes: 709991.5.peg.3786

7. folylpolyglutamate synthetase
   4 L-glutamate(1-) + ATP + 5,6,7,8-Tetrahydrofolate => H+ + 3 H2O + phosphate + ADP + pentaglutamyl folate (THF)  (cytosol)
   Genes: 709991.5.peg.399

8. TetrahydrofolateL-glutamate gamma-ligase (ADP-forming), EC 6.3.2.17
   L-glutamate(1-) + ATP + 5,6,7,8-Tetrahydrofolate => H+ + phosphate + ADP + Tetrahydrofolyl-[Glu](2)  (cytosol)
   Genes: 709991.5.peg.408 and 709991.5.peg.408

9. Formate-tetrahydrofolate ligase
   ATP + 5,6,7,8-Tetrahydrofolate + Formate => phosphate + ADP + 10-Formyltetrahydrofolate  (cytosol)
   Genes: 709991.5.peg.779

10. folylpolyglutamate synthetase (10fthf)
   4 L-glutamate(1-) + ATP + 10-Formyltetrahydrofolate => H+ + 3 H2O + phosphate + ADP + 10-formyltetrahydrofolate-[Glu](5)  (cytosol)
   Genes: 709991.5.peg.408 and 709991.5.peg.408

11. methenyltetrahydrofolate cyclohydrolase, EC 1.5.1.15, 3.5.4.9
   H2O + 5,10-Methenyltetrahydrofolate <=> H+ + 10-Formyltetrahydrofolate  (cytosol)
   Genes: (709991.5.peg.3624 and 709991.5.peg.3624) or 709991.5.peg.779

12. Glutamate formiminotransferase (EC 2.1.2.5) @ Glutamate formyltransferase
   L-glutamate(1-) + 5-Formiminotetrahydrofolate <=> H+ + 5,6,7,8-Tetrahydrofolate + N-Formimidoyl-L-glutamate  (cytosol)
   Genes: 709991.5.peg.755

13. dihydropteroate synthase, EC 2.5.1.15
   4-Aminobenzoate + 6-hydroxymethyl-dihydropterin pyrophosphate => Diphosphate + Dihydropteroate  (cytosol)
   Genes: 709991.5.peg.1143

14. dihydropteroate synthase, EC 2.5.1.15
   4-Aminobenzoate + 2-Amino-4-hydroxy-6-hydroxymethyl-7,8-dihydropteridine diphosphate => Diphosphate + Dihydropteroate  (cytosol)
   Genes: 709991.5.peg.1173

15. alkaline phosphatase (Dihydroneopterin), EC 3.1.3.1
   3 H2O + 7,8-dihydroneopterin 3'-triphosphate(4-) => 2 H+ + 3 phosphate + Dihydroneopterin  (cytosol)
   Genes: 709991.5.peg.204 or 709991.5.peg.1757 or 709991.5.peg.2723

16. dihydroneopterin aldolase
   Dihydroneopterin => glycolaldehyde + 2-Amino-4-hydroxy-6-hydroxymethyl-7,8-dihydropteridine  (cytosol)
   Genes: 709991.5.peg.3136

17. 2-amino-4-hydroxy-6-hydroxymethyldihydropteridine diphosphokinase
   ATP + 2-Amino-4-hydroxy-6-hydroxymethyl-7,8-dihydropteridine => H+ + AMP + 2-Amino-4-hydroxy-6-hydroxymethyl-7,8-dihydropteridine diphosphate  (cytosol)
   Genes: 709991.5.peg.3309

18. dihydroneopterin aldolase
   Dihydroneopterin => glycolaldehyde + 6-hydroxymethyl dihydropterin  (cytosol)
   Genes: 709991.5.peg.3069

19. 6-hydroxymethyl-dihydropterin pyrophosphokinase, EC 2.7.6.3
   ATP + 6-hydroxymethyl dihydropterin => H+ + AMP + 6-hydroxymethyl-dihydropterin pyrophosphate  (cytosol)
   Genes: 709991.5.peg.3236

20. Meso-diaminopimelate D-dehydrogenase
   NADP+ + H2O + meso-2,6-Diaminoheptanedioate <=> H+ + NADPH + Ammonium + L-2-Amino-6-oxopimelate  (cytosol)
   Genes: 709991.5.peg.1636

21. 5-formethyltetrahydrofolate cyclo-ligase, EC 6.3.3.2
   ATP + 5-formyltetrahydrofolate(2-) => phosphate + ADP + 5,10-Methenyltetrahydrofolate  (cytosol)
   Genes: 709991.5.peg.2262

22. methylenetetrahydrofolate dehydrogenase (NADP), EC 1.5.1.5
   NADP+ + 5,10-Methylenetetrahydrofolate <=> NADPH + 5,10-Methenyltetrahydrofolate  (cytosol)
   Genes: 709991.5.peg.3624 and 709991.5.peg.3624

23. methylenetetrahydrofolate reductase NADPH2
   NADP+ + 5-Methyltetrahydrofolate <=> 2 H+ + NADPH + 5,10-Methylenetetrahydrofolate  (cytosol)
   Genes: 709991.5.peg.3649

24. 5-methyltetrahydrofolate:NAD+ oxidoreductase One carbon pool by folate / Methane metabolism EC:1.5.1.20
   NAD+ + 5-Methyltetrahydrofolate <=> 2 H+ + NADH + 5,10-Methylenetetrahydrofolate  (cytosol)
   Genes: 709991.5.peg.3649

25. GTP 7,8-8,9-dihydrolase Folate biosynthesis EC:3.5.4.16
   H2O + GTP => Formamidopyrimidine nucleoside triphosphate  (cytosol)
   Genes: 709991.5.peg.3751

26. Formamidopyrimidine nucleoside triphosphate 7,8-8,9-dihydrolase Folate biosynthesis EC:3.5.4.16
   H2O + Formamidopyrimidine nucleoside triphosphate => H+ + Formate + 2,5-Diaminopyrimidine nucleoside triphosphate  (cytosol)
   Genes: 709991.5.peg.3751

27. GTP 7,8-8,9-dihydrolase Folate biosynthesis EC:3.5.4.16
   2,5-Diaminopyrimidine nucleoside triphosphate => 2,5-Diamino-6-(5-triphosphoryl-3,4-trihydroxy-2-oxopentyl)- amino-4-oxopyrimidine  (cytosol)
   Genes: 709991.5.peg.3751

28. 2-Amino-4-hydroxy-6-(erythro-1,2,3-trihydroxypropyl) dihydropteridine triphosphate 7,8-8,9-dihydrolase Folate biosynthesis EC:3.5.4.16
   H2O + 7,8-dihydroneopterin 3'-triphosphate(4-) => 2,5-Diamino-6-(5-triphosphoryl-3,4-trihydroxy-2-oxopentyl)- amino-4-oxopyrimidine  (cytosol)
   Genes: 709991.5.peg.3751

Genes: 709991.5.peg.595, 709991.5.peg.596, 709991.5.peg.597, 709991.5.peg.858, 709991.5.peg.204, 709991.5.peg.1757, 709991.5.peg.2723, 709991.5.peg.1636, 709991.5.peg.3786, 709991.5.peg.408, 709991.5.peg.3136, 709991.5.peg.3069, 709991.5.peg.1173, 709991.5.peg.1143, 709991.5.peg.399, 709991.5.peg.2262, 709991.5.peg.779, 709991.5.peg.755, 709991.5.peg.3309, 709991.5.peg.3236, 709991.5.peg.3649, 709991.5.peg.3624, 709991.5.peg.3751